One subsystem of Path2Models BMID000000142141, a genome-scale metabolic model of Klebsiella pneumoniae subsp. pneumoniae 1084: 4 reactions and 5 genes.
The model assigns no subsystems; reactions are grouped by the KEGG pathway of their KEGG reaction, so a group may be only a fragment of its pathway. Arrows are two-way because the pipeline did not curate directions.

- 15(S)-HPETE(1-) + 2 glutathione <=> glutathione disulfide(2-) + H2O + 15(S)-HETE(1-) in the intracellular. Glutathione: 15-HPETE oxidoreductase (EC 1.11.1.9), encoded by A79E_2072 or A79E_2997.
- 2 glutathione + 5(S)-HPTE <=> glutathione disulfide(2-) + H2O + 5-hydroxy-6E,8Z,11Z,14Z-icosatetraenoate in the intracellular. Glutathione: 5-HPETE oxidoreductase (EC 1.11.1.9), encoded by A79E_2072 or A79E_2997.
- arachidonate + 1-acylglycerophosphocholine <=> a 1,2-diacyl-sn-glycero-3-phosphocholine + H2O in the intracellular. Phosphatidylcholine 2-acylhydrolase (EC 3.1.1.4), encoded by A79E_4871.
- H(+) + an L-amino acid + leukotriene C4 <=> 5-L-glutamyl amino acid + leukotriene D4 in the intracellular. (5-Glutamyl)-peptide:amino-acid 5-glutamyltransferase (EC 2.3.2.2), encoded by A79E_0306 or A79E_2466.

Subsystem: Arachidonic acid metabolism